A KEGG organism pathway
Organism: Rhodococcus sp. M8-35 (Prokaryotes > Bacteria > Actinomycetota > Rhodococcus)
Projected from a reference pathway through KEGG orthologs, so not all of it need apply to this organism.
Only part of this genome's gene assignments is listed here.

## Genes
  polA (QWU03_05000): DNA polymerase I [K02335; EC 2.7.7.7]
  dnaE (QWU03_05595): DNA polymerase III subunit alpha [K02337; EC 2.7.7.7]
  dnaN (QWU03_18030): DNA polymerase III subunit beta [K02338; EC 2.7.7.7]

Name of this pathway: DNA replication - Rhodococcus sp. M8-35
KEGG pathway rhmz03030
Class: Genetic Information Processing > Replication and repair
